One subsystem of Achromobacter xylosoxidans GCA_042235685.1 (cristalzucsd/Achromobacter_xylosoxidans), a genome-scale metabolic model of Achromobacter xylosoxidans: 28 reactions and 73 genes.
The model file names no subsystems; reactions are grouped by the subsystem or pathway that their identifiers have in BiGG, VMH, KEGG or MetaCyc, so a group may be only a fragment of its pathway.

1. Carnityl-CoA dehydratse, EC 4.2.1.149
   L-Carnitinyl-CoA <=> H2O + Crotonobetainyl-CoA  (cytoplasm)
   Genes: G_XHF46360__46__1

2. Thioredoxin reductase (NADPH), EC 1.8.1.9, 1.6.4.5
   H+ + Oxidized thioredoxin + NADPH => NADP+ + Reduced thioredoxin  (cytoplasm)
   Genes: G_XHF45785__46__1 or G_XHF46568__46__1 or G_XHF47866__46__1 or G_XHF47898__46__1

3. Cytochrome oxidase bd (ubiquinol-8: 2 protons) (periplasm)
   2 H+ [cytoplasm] + 0.5 O2 [cytoplasm] + Ubiquinol-8 [cytoplasm] => 2 H+ [periplasm] + H2O [cytoplasm] + Ubiquinone-8 [cytoplasm]
   Genes: (G_XHF46479__46__1 or G_XHF44812__46__1 or G_XHF45111__46__1) and (G_XHF46480__46__1 or G_XHF44813__46__1 or G_XHF45110__46__1) and G_XHF45109__46__1

4. L-Lactate dehydrogenase (ubiquinone), EC 1.1.2.3
   Ubiquinone-8 + L-Lactate => Ubiquinol-8 + Pyruvate  (cytoplasm)
   Genes: G_XHF45437__46__1 or G_XHF47494__46__1 or G_XHF48037__46__1 or G_XHF48703__46__1 or G_XHF44945__46__1 or G_XHF45137__46__1

5. Pyruvate oxidase
   H2O + Ubiquinone-8 + Pyruvate => Acetate + Ubiquinol-8 + CO2  (cytoplasm)
   Genes: G_XHF44583__46__1

6. NADPH Quinone Reductase (Ubiquinone-8)
   H+ + Ubiquinone-8 + NADPH => Ubiquinol-8 + NADP+  (cytoplasm)
   Genes: G_XHF46701__46__1 or G_XHF47882__46__1 or G_XHF46703__46__1 or G_XHF46702__46__1

7. Carnitine-CoA racemase, EC 5.1.1
   L-Carnitinyl-CoA <=> D-carnitinyl-CoA  (cytoplasm)
   Genes: G_XHF46360__46__1

8. Quinol monooxygenase (Ubiquinol-8)
   2 O2 + Ubiquinol-8 => 2 H+ + 2 Superoxide anion + Ubiquinone-8  (cytoplasm)

9. Hydrogenase (ubiquinone-8: 2 protons) (periplasm)
   2 H+ [cytoplasm] + Ubiquinone-8 [cytoplasm] + Hydrogen [cytoplasm] => 2 H+ [periplasm] + Ubiquinol-8 [cytoplasm]
   Genes: G_XHF46691__46__1 or G_XHF46691__46__1

10. Cytochrome oxidase bo3 (ubiquinol-8: 4 protons) (periplasm)
   4 H+ [cytoplasm] + 0.5 O2 [cytoplasm] + Ubiquinol-8 [cytoplasm] => 4 H+ [periplasm] + H2O [cytoplasm] + Ubiquinone-8 [cytoplasm]
   Genes: (G_XHF44443__46__1 or G_XHF44519__46__1) and (G_XHF44442__46__1 or G_XHF44442__46__1 or G_XHF44518__46__1) and (G_XHF44444__46__1 or G_XHF44520__46__1) and (G_XHF44521__46__1 or G_XHF44445__46__1)

11. Nitrite Reductase (NADH), EC 1.7.1.4, 1.7.1.15
   5 H+ + 3 NADH + Nitrite => 3 NAD+ + Ammonium + 2 H2O  (cytoplasm)
   Genes: G_XHF44542__46__1 and G_XHF44543__46__1

12. Formate dehydrogenase (quinone-8) (periplasm)
   2 H+ [cytoplasm] + Formate [periplasm] + Ubiquinone-8 [cytoplasm] => H+ [periplasm] + Ubiquinol-8 [cytoplasm] + CO2 [periplasm]
   Genes: G_XHF45754__46__1 and (G_XHF45755__46__1 or G_XHF45755__46__1) and G_XHF45756__46__1

13. NADH dehydrogenase (ubiquinone-8 & 3 protons) (periplasm), EC 1.6.5.3
   4 H+ [cytoplasm] + Ubiquinone-8 [cytoplasm] + NADH [cytoplasm] => 3 H+ [periplasm] + NAD+ [cytoplasm] + Ubiquinol-8 [cytoplasm]
   Genes: G_XHF46809__46__1

14. NADH dehydrogenase (ubiquinone-8 )
   H+ + Ubiquinone-8 + NADH => NAD+ + Ubiquinol-8  (cytoplasm)
   Genes: G_XHF44678__46__1 or (G_XHF46691__46__1 and G_XHF46692__46__1 and G_XHF46693__46__1 and G_XHF46694__46__1 and G_XHF46695__46__1 and G_XHF46696__46__1 and G_XHF46697__46__1 and G_XHF46698__46__1 and G_XHF46699__46__1 and G_XHF46700__46__1 and G_XHF46701__46__1 and G_XHF46702__46__1 and G_XHF46703__46__1)

15. Polyphosphate kinase
   ATP + Diphosphate => Inorganic triphosphate + ADP  (cytoplasm)
   Genes: G_XHF44185__46__1

16. Polyphosphate kinase
   Phosphate + ATP => ADP + Diphosphate  (cytoplasm)
   Genes: G_XHF44185__46__1

17. D-lactate dehydrogenase
   Ubiquinone-8 + D-Lactate => Ubiquinol-8 + Pyruvate  (cytoplasm)
   Genes: G_XHF44744__46__1

18. Succinate dehydrogenase (irreversible)
   Ubiquinone-8 + Succinate => Ubiquinol-8 + Fumarate  (cytoplasm)
   Genes: G_XHF46846__46__1 and G_XHF46847__46__1 and G_XHF46844__46__1 and G_XHF46845__46__1 and G_XHF46848__46__1 and G_XHF45003__46__1

19. Glucose dehydrogenase (ubiquinone-8 as acceptor) (periplasm)
   H2O [periplasm] + D-Glucose [periplasm] + Ubiquinone-8 [cytoplasm] => H+ [periplasm] + D-Gluconate [periplasm] + Ubiquinol-8 [cytoplasm]
   Genes: G_XHF48025__46__1

20. NAD transhydrogenase, EC 1.6.1.3, 1.6.1.2, 1.6.1.1
   NAD+ + NADPH => NADP+ + NADH  (cytoplasm)
   Genes: G_XHF47094__46__1 and G_XHF47095__46__1 and G_XHF47096__46__1

21. ATP synthase (four protons for one ATP) (periplasm), EC 3.6.3.14
   4 H+ [periplasm] + ADP [cytoplasm] + Phosphate [cytoplasm] <=> 3 H+ [cytoplasm] + ATP [cytoplasm] + H2O [cytoplasm]
   Genes: G_XHF45806__46__1 and G_XHF45806__46__1 and G_XHF45806__46__1 and G_XHF45809__46__1 and G_XHF45810__46__1 and G_XHF45810__46__1 and (G_XHF45812__46__1 or G_XHF45812__46__1) and G_XHF45813__46__1

22. NAD(P) transhydrogenase (periplasm), EC 1.6.1.1
   2 H+ [periplasm] + NADP+ [cytoplasm] + NADH [cytoplasm] => 2 H+ [cytoplasm] + NAD+ [cytoplasm] + NADPH [cytoplasm]
   Genes: G_XHF47094__46__1 and G_XHF47096__46__1

23. Glycerol-3-phosphate dehydrogenase (ubiquinone-8)
   Glycerol 3-phosphate + Ubiquinone-8 => Dihydroxyacetone phosphate + Ubiquinol-8  (cytoplasm)
   Genes: G_XHF47848__46__1 or G_XHF48892__46__1

24. Glycerol-3-phosphate dehydrogenase (demethylmenaquinone-8), EC 1.1.99.5
   Glycerol 3-phosphate + 2-Demethylmenaquinone 8 => Dihydroxyacetone phosphate + 2-Demethylmenaquinol 8  (cytoplasm)
   Genes: G_XHF45100__46__1

25. Dimethyl sulfoxide reductase (Demethylmenaquinol 8)
   2-Demethylmenaquinol 8 + Dimethyl sulfoxide => 2-Demethylmenaquinone 8 + H2O + Dimethyl sulfide  (cytoplasm)
   Genes: G_XHF47526__46__1 and G_XHF47527__46__1 and G_XHF47528__46__1

26. Hydrogenase (Demethylmenaquinone-8: 2 protons) (periplasm), EC 1.18.99.1
   2 H+ [cytoplasm] + 2-Demethylmenaquinone 8 [cytoplasm] + Hydrogen [cytoplasm] => 2 H+ [periplasm] + 2-Demethylmenaquinol 8 [cytoplasm]
   Genes: G_XHF47526__46__1

27. Dimethyl sulfoxide reductase (Demethylmenaquinol 8) (periplasm)
   Dimethyl sulfoxide [periplasm] + 2-Demethylmenaquinol 8 [cytoplasm] => H2O [periplasm] + Dimethyl sulfide [periplasm] + 2-Demethylmenaquinone 8 [cytoplasm]
   Genes: G_XHF47523__46__1 and G_XHF47524__46__1

28. Trimethylamine N-oxide reductase (demethylmenaquinol 8) (periplasm)
   H+ [periplasm] + Trimethylamine N-oxide [periplasm] + 2-Demethylmenaquinol 8 [cytoplasm] => H2O [periplasm] + Trimethylamine [periplasm] + 2-Demethylmenaquinone 8 [cytoplasm]
   Genes: G_XHF47524__46__1 and G_XHF47523__46__1

Genes: G_XHF46360__46__1, G_XHF45785__46__1, G_XHF46568__46__1, G_XHF47866__46__1, G_XHF47898__46__1, G_XHF46479__46__1, G_XHF44812__46__1, G_XHF45111__46__1, G_XHF46480__46__1, G_XHF44813__46__1, G_XHF45110__46__1, G_XHF45109__46__1, G_XHF45437__46__1, G_XHF47494__46__1, G_XHF48037__46__1, G_XHF48703__46__1, G_XHF44945__46__1, G_XHF45137__46__1, G_XHF46701__46__1, G_XHF47882__46__1, G_XHF46703__46__1, G_XHF46702__46__1, G_XHF46691__46__1, G_XHF44443__46__1, G_XHF44519__46__1, G_XHF44442__46__1, G_XHF44518__46__1, G_XHF44444__46__1, G_XHF44520__46__1, G_XHF44521__46__1, G_XHF44445__46__1, G_XHF44542__46__1, G_XHF44543__46__1, G_XHF45754__46__1, G_XHF45755__46__1, G_XHF45756__46__1, G_XHF45100__46__1, G_XHF46809__46__1, G_XHF44678__46__1, G_XHF46692__46__1, G_XHF46693__46__1, G_XHF46694__46__1, G_XHF46695__46__1, G_XHF46696__46__1, G_XHF46697__46__1, G_XHF46698__46__1, G_XHF46699__46__1, G_XHF46700__46__1, G_XHF44185__46__1, G_XHF44744__46__1, G_XHF47526__46__1, G_XHF47527__46__1, G_XHF47528__46__1, G_XHF44583__46__1, G_XHF47523__46__1, G_XHF47524__46__1, G_XHF46846__46__1, G_XHF46847__46__1, G_XHF46844__46__1, G_XHF46845__46__1, G_XHF46848__46__1, G_XHF45003__46__1, G_XHF48025__46__1, G_XHF47094__46__1, G_XHF47095__46__1, G_XHF47096__46__1, G_XHF45806__46__1, G_XHF45809__46__1, G_XHF45810__46__1, G_XHF45812__46__1, G_XHF45813__46__1, G_XHF47848__46__1, G_XHF48892__46__1

Subsystem: Oxidative Phosphorylation